De Novo Triacylglycerol Biosynthesis TG(22:0/14:0/20:0) (PW160149)

Organism: Bos taurus
Category: Metabolic
Propagated by homology from PW027448

Summary
A triglyceride (TG, triacylglycerol, TAG, or triacylglyceride) is an ester derived from glycerol and three fatty acids. Triglycerides are the main constituents of body fat in humans and other animals, as well as vegetable fat. They are also present in the blood to enable the bidirectional transference of adipose fat and blood glucose from the liver, and are a major component of human skin oils. (Wikipedia) De novo biosynthesis of triglycerides is also known as the phosphatidic acid pathway, and it is mainly associated with the liver and adipose tissue. All membrane-localized enzymes are coloured dark green in the image. First, dihydroxyacetone phosphate (or glycerone phosphate) from glycolysis is used by the cytosolic enzyme glycerol-3-phosphate dehydrogenase [NAD(+)] to synthesize sn-glycerol 3-phosphate. Second, the mitochondrial outer membrane enzyme glycerol-3-phosphate acyltransferase esterifies an acyl-group to the sn-1 position of sn-glycerol 3-phosphate to form 1-acyl-sn-glycerol 3-phosphate (lysophosphatidic acid or LPA). The next three steps are localized to the endoplasmic reticulum membrane. The enzyme 1-acyl-sn-glycerol-3-phosphate acyltransferase converts LPA into phosphatidic acid (1,2-diacyl-sn-glycerol 3-phosphate) by esterifying an acyl-group to the sn-2 position of the glycerol backbone. Next, magnesium-dependent phosphatidate phosphatase catalyzes the conversion of phosphatidic acid into diacylglycerol. Last, the enzyme diacylglycerol O-acyltransferase synthesizes triacylglycerol from diacylglycerol and a fatty acyl-CoA.

Reactions among these elements
1. Dihydroxyacetone phosphate + NADH => Glycerol 3-phosphate + NAD; catalysed by Glycerol-3-phosphate dehydrogenase [NAD(+)], cytoplasmic (GPD1)
2. Docosanoyl-CoA + Glycerol 3-phosphate => Coenzyme A + LysoPA(22:0/0:0); catalysed by Glycerol-3-phosphate acyltransferase (GNPAT)
3. LysoPA(22:0/0:0) + Tetradecanoyl-CoA  => Coenzyme A + PA(22:0/14:0); catalysed by 1-Acyl-sn-glycerol-3-phosphate acyltransferase (AGPAT1)
4. PA(22:0/14:0) + Water => DG(22:0/14:0/0:0) + Phosphate; catalysed by Phosphatidate phosphatase
5. DG(22:0/14:0/0:0) + Eicosanoyl-CoA => TG(22:0/14:0/20:0) + Coenzyme A; catalysed by Diacylglycerol O-acyltransferase

Proteins
Glycerol-3-phosphate dehydrogenase [NAD(+)], cytoplasmic (GPD1, Q5EA88)

Metabolites
Coenzyme A; DG(22:0/14:0/0:0); Dihydroxyacetone phosphate; Docosanoyl-CoA; Eicosanoyl-CoA; Glycerol 3-phosphate; Hydrogen Ion; LysoPA(22:0/0:0); NAD; NADH; PA(22:0/14:0); Phosphate; Tetradecanoyl-CoA ; TG(22:0/14:0/20:0); Water